One subsystem of Lactobacillus_SEED_model (zimmmermann-kogadeeva-group/GEMsembler), a genome-scale metabolic model of Lactiplantibacillus plantarum WCFS1: 6 reactions and 1 gene.
The model file names no subsystems; reactions are grouped by the subsystem or pathway that their identifiers have in BiGG, VMH, KEGG or MetaCyc, so a group may be only a fragment of its pathway.

1. hydroxycinnamoyl CoA anthocyanidin 3 5 diglucoside 5 O glucoside 6 O hydroxycinnamoyltransferase, EC 2.3.1.153
   4-Coumaroyl-CoA + Pelargonin <=> CoA + Pelargonidin 3-O-beta-D-glucoside 5-O-(6-coumaroyl-beta-D-glucoside)  (cytosol_0)
   Genes: lp_0467

2. hydroxycinnamoyl CoA anthocyanidin 3 5 diglucoside 5 O glucoside 6 O hydroxycinnamoyltransferase, EC 2.3.1.153
   Caffeoyl-CoA + Cyanin <=> CoA + Cyanidin 3-glucoside 5-caffeoylglucoside  (cytosol_0)
   Genes: lp_0467

3. hydroxycinnamoyl CoA anthocyanidin 3 5 diglucoside 5 O glucoside 6 O hydroxycinnamoyltransferase, EC 2.3.1.153
   Caffeoyl-CoA + Delphin <=> CoA + Delphinidin 3-glucoside 5-caffoyl-glucoside  (cytosol_0)
   Genes: lp_0467

4. hydroxycinnamoyl CoA anthocyanidin 3 5 diglucoside 5 O glucoside 6 O hydroxycinnamoyltransferase, EC 2.3.1.153
   4-Coumaroyl-CoA + Delphin <=> CoA + Delphinidin 3-O-beta-D-glucoside 5-O-(6-coumaroyl-beta-D-glucoside)  (cytosol_0)
   Genes: lp_0467

5. hydroxycinnamoyl CoA anthocyanidin 3 5 diglucoside 5 O glucoside 6 O hydroxycinnamoyltransferase, EC 2.3.1.153
   Caffeoyl-CoA + Pelargonin <=> CoA + Pelargonidin 3-glucoside 5-caffeoylglucoside  (cytosol_0)
   Genes: lp_0467

6. hydroxycinnamoyl CoA anthocyanidin 3 5 diglucoside 5 O glucoside 6 O hydroxycinnamoyltransferase, EC 2.3.1.153
   4-Coumaroyl-CoA + Cyanin <=> CoA + Cyanidin 3-O-beta-D-glucoside 5-O-(6-coumaroyl-beta-D-glucoside)  (cytosol_0)
   Genes: lp_0467

Subsystem: Anthocyanin biosynthesis